One subsystem of Path2Models BMID000000141462, a genome-scale metabolic model of Cellulophaga lytica (strain ATCC 23178 / DSM 7489 / JCM 8516 / NBRC 14961 / NCIMB 1423 / VKM B-1433 / Cy l20): 2 reactions and 2 genes.
The model assigns no subsystems; reactions are grouped by the KEGG pathway of their KEGG reaction, so a group may be only a fragment of its pathway. Arrows are two-way because the pipeline did not curate directions.

1. R07809_c, EC 3.2.1.52
   H2O + MNXM9280 ⇌ N-acetyl-D-galactosamine + MNXM9325  (intracellular)
   Genes: CELLY_RS00315 [Celly_0065] or CELLY_RS11745 [Celly_2337]
   KEGG R07809

2. R07810_c, EC 3.2.1.52
   H2O + MNXM7904 ⇌ N-acetyl-D-galactosamine + MNXM9325  (intracellular)
   Genes: CELLY_RS00315 [Celly_0065] or CELLY_RS11745 [Celly_2337]
   KEGG R07810

Subsystem: Glycosaminoglycan degradation